Alternate Carbon Metabolism in Escherichia coli str. K-12 substr. MG1655
Subsystem of glycanaerobicNO3 (SBRG/MetPath), a genome-scale metabolic model of Escherichia coli str. K-12 substr. MG1655. It holds 195 reactions and 178 genes.

- 3-hydroxycinnamic acid + H+ + NADH + O2 → 2,3-dihydroxicinnamic acid + H2O + NAD+ in the cytosol. 3-hydroxycinnamate hydroxylase (EC 1.14.13.127), encoded by mhpA.
- 2,3-dihydroxicinnamic acid + O2 → H+ + 2-hydroxy-6-ketononatrienedioate in the cytosol. 2,3-dihydroxycinnamate 1,2-dioxygenase (EC 1.13.11.16), encoded by mhpB.
- H2O + 2-hydroxy-6-ketononatrienedioate → Fumarate + H+ + 2-Oxopent-4-enoate in the cytosol. 2-hydroxy-6-ketononotrienedioate hydrolase (EC 3.7.1.14), encoded by mhpC.
- H2O + 2-Oxopent-4-enoate → 4-Hydroxy-2-oxopentanoate in the cytosol. 2-oxopent-4-enoate hydratase (EC 4.2.1.80), encoded by mhpD.
- 4-Hydroxy-2-oxopentanoate → Acetaldehyde + Pyruvate in the cytosol. 4-hydroxy-2-oxopentanoate aldolase (EC 4.1.2, 4.1.2.n4, 4.1.3.39), encoded by mhpE.
- Acetaldehyde + H2O + NAD+ → Acetate + 2 H+ + NADH in the cytosol. Aldehyde dehydrogenase (acetaldehyde, NAD) (EC 1.2.1.3, 1.2.1.5), encoded by puuC.
- Acetaldehyde + H2O + NADP+ → Acetate + 2 H+ + NADPH in the cytosol. Aldehyde dehydrogenase (acetaldehyde, NADP) (EC 1.2.1.-, 1.2.1.4, 1.2.1.5), encoded by aldB.
- 2-Dehydro-3-deoxy-D-galactonate 6-phosphate ⇌ Glyceraldehyde 3-phosphate + Pyruvate in the cytosol. 2-dehydro-3-deoxy-6-phosphogalactonate aldolase (EC 4.1.2.21, 4.1.2.55), encoded by dgoA.
- D-Tagatose 1,6-biphosphate ⇌ Dihydroxyacetone phosphate + Glyceraldehyde 3-phosphate in the cytosol. Tagatose-bisphosphate aldolase (EC 4.1.2.40), encoded by (kbaZ and kbaY) or (gatZ and gatY).
- L-Fuculose 1-phosphate ⇌ Dihydroxyacetone phosphate + L-Lactaldehyde in the cytosol. L-fuculose 1-phosphate aldolase (EC 4.1.2.17), encoded by ygbL or fucA.
- Glycerol 3-phosphate + NADP+ ⇌ Dihydroxyacetone phosphate + H+ + NADPH in the cytosol. Glycerol-3-phosphate dehydrogenase (NADP) (EC 1.1.1.94), encoded by gpsA.
- L-Rhamnulose 1-phosphate ⇌ Dihydroxyacetone phosphate + L-Lactaldehyde in the cytosol. Rhamnulose-1-phosphate aldolase (EC 4.1.2.19), encoded by rhaD.
- H2O + L-Lactaldehyde + NAD+ → 2 H+ + L-Lactate + NADH in the cytosol. Lactaldehyde dehydrogenase (EC 1.2.1.22), encoded by aldA.
- H+ + L-Lactaldehyde + NADH ⇌ (S)-Propane-1,2-diol + NAD+ in the cytosol. Lacaldehyde reductase (S-propane-1,2-diol forming) (EC 1.1.1.77), encoded by fucO.
- Methylisocitrate ⇌ Pyruvate + Succinate in the cytosol. Methylisocitrate lyase (EC 4.1.3.30), encoded by prpB.
- Propanoyl-CoA + Succinate → Propionate (n-C3:0) + Succinyl-CoA in the cytosol. Propanoyl-CoA: succinate CoA-transferase (EC 2.8.3.1), encoded by scpC.
- ATP + CoA + Propionate (n-C3:0) → ADP + Phosphate + Propanoyl-CoA in the cytosol. Acetate-CoA ligase (ADP-forming) (EC 6.2.1.13), encoded by acs.
- H2O + Oxaloacetate + Propanoyl-CoA → 2-Methylcitrate + CoA + H+ in the cytosol. 2-methylcitrate synthase (EC 2.3.3.5), encoded by prpC.
- 2-Methylcitrate → Cis-2-Methylaconitate + H2O in the cytosol. 2-methylcitrate dehydratase (EC 4.2.1.79), encoded by prpD.
- Cis-2-Methylaconitate + H2O ⇌ Methylisocitrate in the cytosol. 2-methylisocitrate dehydratase (EC 4.2.1.99), encoded by acnB.
- Phosphate + Propanoyl-CoA → CoA + Propanoyl phosphate in the cytosol. Phosphate acetyltransferase (EC 2.3.1.222, 2.3.1.8), encoded by pta.
- ADP + Propanoyl phosphate ⇌ ATP + Propionate (n-C3:0) in the cytosol. Propionate kinase (EC 2.7.2.15), encoded by tdcD.
- Succinyl-CoA → (S)-Methylmalonyl-CoA in the cytosol. Methylmalonyl-CoA mutase, encoded by scpA.
- H+ + (S)-Methylmalonyl-CoA → CO2 + Propanoyl-CoA in the cytosol. Methylmalonyl-CoA decarboxylase (EC 4.1.1.41, 4.1.1.9), encoded by scpB.
- 3-(3-hydroxy-phenyl)propionate + H+ + NADH + O2 → 3-(2,3-Dihydroxyphenyl)propanoate + H2O + NAD+ in the cytosol. 3-(3-hydroxy-phenyl)propionate hydroxylase (EC 1.14.13.127), encoded by mhpA.
- 3-(2,3-Dihydroxyphenyl)propanoate + O2 → H+ + 2-Hydroxy-6-oxonona-2,4-diene-1,9-dioate in the cytosol. 2,3-dihydroxypheylpropionate 1,2-dioxygenase (EC 1.13.11.16), encoded by mhpB.
- H2O + 2-Hydroxy-6-oxonona-2,4-diene-1,9-dioate → H+ + 2-Oxopent-4-enoate + Succinate in the cytosol. 2-hydroxy-6-ketonona-2,4-dienedioic acid hydrolase (EC 3.7.1.14), encoded by mhpC.
- D-Ribulose 5-phosphate ⇌ D-Arabinose 5-phosphate in the cytosol. Arabinose-5-phosphate isomerase (EC 5.3.1.13), encoded by kdsD or gutQ.
- 1,4-alpha-D-glucan → Maltohexaose in the cytosol. Alpha-amylase, encoded by amyA.
- Maltose + Maltohexaose → D-Glucose + Maltoheptaose in the cytosol. Amylomaltase (maltohexaose) (EC 2.4.1.25), encoded by malQ.
- Acetyl-CoA + D-Glucose ⇌ 6-Acetyl-D-glucose + CoA in the cytosol. D-glucose O-acetyltransferase (EC 2.3.1.79), encoded by maa.
- D-Glucose ⇌ D-Fructose in the cytosol. Xylose isomerase (EC 5.3.1.5), encoded by xylA.
- ATP + D-Fructose → ADP + D-Fructose 6-phosphate + H+ in the cytosol. Hexokinase (D-fructose:ATP) (EC 2.7.1.1, 2.7.1.4), encoded by mak.
- Allulose 6-phosphate ⇌ D-Fructose 6-phosphate in the cytosol. Allulose 6-phosphate epimerase (EC 5.1.3, 5.1.3.-), encoded by alsE.
- D-Fructose 6-phosphate + H2O → D-Fructose + Phosphate in the cytosol. D-fructose 6-phosphate phosphatase, encoded by ybiV.
- D-Mannitol 1-phosphate + NAD+ ⇌ D-Fructose 6-phosphate + H+ + NADH in the cytosol. Mannitol-1-phosphate 5-dehydrogenase (EC 1.1.1.17), encoded by mtlD.
- D-Mannose 6-phosphate ⇌ D-Fructose 6-phosphate in the cytosol. Mannose-6-phosphate isomerase (EC 5.3.1.8), encoded by manA.
- NAD+ + D-Sorbitol 6-phosphate ⇌ D-Fructose 6-phosphate + H+ + NADH in the cytosol. Sorbitol-6-phosphate dehydrogenase (EC 1.1.1.140), encoded by srlD.
- H2O + Maltoheptaose → D-Glucose + Maltohexaose in the cytosol. Maltodextrin glucosidase (maltoheptaose) (EC 3.2.1.20), encoded by malZ.
- H2O + Maltohexaose → D-Glucose + Maltopentaose in the cytosol. Maltodextrin glucosidase (maltohexaose) (EC 3.2.1.20), encoded by malZ.
- Maltose + Maltopentaose → D-Glucose + Maltohexaose in the cytosol. Amylomaltase (maltopentaose) (EC 2.4.1.25), encoded by malQ.
- Maltohexaose + Phosphate ⇌ D-Glucose 1-phosphate + Maltopentaose in the cytosol. Maltodextrin phosphorylase (maltohexaose) (EC 2.4.1.1), encoded by malP.
- Maltopentaose + Phosphate ⇌ D-Glucose 1-phosphate + Maltotetraose in the cytosol. Maltodextrin phosphorylase (maltopentaose) (EC 2.4.1.1), encoded by malP.
- Maltoheptaose + Phosphate ⇌ D-Glucose 1-phosphate + Maltohexaose in the cytosol. Maltodextrin phosphorylase (maltoheptaose) (EC 2.4.1.1), encoded by malP.
- D-Glucose 1-phosphate ⇌ D-Glucose 6-phosphate in the cytosol. Phosphoglucomutase (EC 5.4.2.2, 5.4.2.5, 5.4.2.8), encoded by yqaB or pgm.
- Fructoselysine Phosphate + H2O ⇌ D-Glucose 6-phosphate + L-Lysine in the cytosol. Fructoselysine phosphate deglycase, encoded by frlB.
- D-Glucose 6-phosphate + UDPglucose → H+ + Alpha,alpha'-Trehalose 6-phosphate + UDP in the cytosol. Alpha,alpha-trehalose-phosphate synthase (UDP-forming) (EC 2.4.1.15), encoded by otsA.
- H2O + Alpha,alpha'-Trehalose 6-phosphate → D-Glucose 6-phosphate + D-Glucose in the cytosol. Trehalose-6-phosphate hydrolase (EC 3.2.1.122, 3.2.1.93), encoded by treC.
- H2O + Alpha,alpha'-Trehalose 6-phosphate → Phosphate + Trehalose in the cytosol. Trehalose-phosphatase (EC 3.1.3.12), encoded by otsB.
- H2O + Trehalose → 2 D-Glucose in the cytosol. Alpha,alpha-trehalase (EC 3.2.1.28), encoded by treF.
- Alpha-D-Galactose 1-phosphate + UDPglucose ⇌ D-Glucose 1-phosphate + UDPgalactose in the cytosol. UDPglucose--hexose-1-phosphate uridylyltransferase (EC 2.7.7.12), encoded by galT.
- UDPglucose ⇌ UDPgalactose in the cytosol. UDPglucose 4-epimerase (EC 5.1.3.2), encoded by galE.
- Maltose + Maltotetraose → D-Glucose + Maltopentaose in the cytosol. Amylomaltase (maltotetraose) (EC 2.4.1.25), encoded by malQ.
- H2O + Maltopentaose → D-Glucose + Maltotetraose in the cytosol. Maltodextrin glucosidase (maltopentaose) (EC 3.2.1.20, 3.2.1.74), encoded by malZ.
- H2O + Maltotetraose → D-Glucose + Maltotriose in the cytosol. Maltodextrin glucosidase (maltotetraose), encoded by malZ.
- Maltose + Maltotriose → D-Glucose + Maltotetraose in the cytosol. Amylomaltase (maltotriose) (EC 2.4.1.25), encoded by malQ.
- H2O + Maltotriose → D-Glucose + Maltose in the cytosol. Maltodextrin glucosidase (maltotriose) (EC 3.2.1.20), encoded by malZ.
- Acetyl-CoA + Maltose ⇌ Acetyl-maltose + CoA in the cytosol. Maltose O-acetyltransferase (EC 2.3.1.79), encoded by maa.
- 1,4-alpha-D-glucan → Maltohexaose in the periplasm. Alpha-amylase (periplasm), encoded by malS.
- Arbutin 6-phosphate + H2O → D-Glucose 6-phosphate + Hydroquinone in the cytosol. Arbutin 6-phosphate glucohydrolase (EC 3.2.1.86), encoded by bglA.
- N-acetylmuramate 6-phosphate + H2O → N-Acetyl-D-glucosamine 6-phosphate + D-Lactate in the cytosol. N-acetylmuramate 6-phosphate hydrolase (EC 4.2.1.126), encoded by murQ.
- N-Acetyl-D-glucosamine 6-phosphate + H2O → Acetate + D-Glucosamine 6-phosphate in the cytosol. N-acetylglucosamine-6-phosphate deacetylase (EC 3.5.1.25), encoded by nagA.
- D-Glucosamine 6-phosphate + H2O → D-Fructose 6-phosphate + Ammonium in the cytosol. Glucosamine-6-phosphate deaminase (EC 3.5.99.6), encoded by nagB.
- N-Acetyl-D-mannosamine 6-phosphate ⇌ N-Acetyl-D-glucosamine 6-phosphate in the cytosol. N-acetylmannosamine 6-phosphate epimerase (EC 5.1.3.9), encoded by nanE.
- N-Acetylneuraminate → N-Acetyl-D-mannosamine + Pyruvate in the cytosol. N-Acetylneuraminate lyase (EC 4.1.3.3), encoded by nanA.
- N-Acetyl-D-mannosamine + ATP → N-Acetyl-D-mannosamine 6-phosphate + ADP + H+ in the cytosol. N-acetyl-D-mannosamine kinase (EC 2.7.1.60), encoded by nanK.
- Adenosine + H2O → Adenine + D-Ribose in the cytosol. Adenosine hydrolase (EC 3.2.2.1, 3.2.2.7, 3.2.2.8), encoded by rihC.
- ATP + D-Ribose → ADP + H+ + Alpha-D-Ribose 5-phosphate in the cytosol. Ribokinase (EC 2.7.1.15), encoded by rbsK.
- Alpha-D-Ribose 1-phosphate ⇌ Alpha-D-Ribose 5-phosphate in the cytosol. Phosphopentomutase (EC 5.4.2, 5.4.2.2, 5.4.2.7), encoded by yhfW or deoB.
- H2O + Alpha-D-Ribose 5-phosphate → Phosphate + D-Ribose in the cytosol. Ribose 5-phosphate phosphatase, encoded by ybiV.
- D-Glyceraldehyde + H+ + NADH ⇌ Glycerol + NAD+ in the cytosol. Alcohol dehydrogenase (glycerol) (EC 1.1.1.21, 1.1.1.72), encoded by frmA.
- Glycerol + NAD+ → Dihydroxyacetone + H+ + NADH in the cytosol. Glycerol dehydrogenase (EC 1.1.1.6), encoded by gldA.
- Dihydroxyacetone + Phosphoenolpyruvate → Dihydroxyacetone phosphate + Pyruvate in the cytosol. Dihydroxyacetone phosphotransferase (EC 2.7.1.121), encoded by dhaK and dhaL and dhaM and ptsH and ptsI.
- ATP + Glycerol → ADP + Glycerol 3-phosphate + H+ in the cytosol. Glycerol kinase (EC 2.7.1.30), encoded by glpK.
- Glycerol 3-phosphate + H2O → Glycerol + Phosphate in the cytosol. Glycerol-3-phosphatase (EC 3.1.3.2, 3.1.3.21), encoded by ybiV.
- H2O + NAD+ + Phenylacetaldehyde ⇌ 2 H+ + NADH + Phenylacetic acid in the cytosol. Aldehyde dehydrogenase (phenylacetaldehyde, NAD) (EC 1.2.1.39, 1.2.1.5), encoded by feaB.
- ATP + CoA + Phenylacetic acid → AMP + Phenylacetyl-CoA + Diphosphate in the cytosol. Phenylacetate-CoA ligase (EC 6.2.1.30), encoded by paaK.
- H+ + NADPH + O2 + Phenylacetyl-CoA → H2O + NADP+ + Ring 1,2-epoxyphenylacetyl-CoA in the cytosol. Ring 1,2-phenylacetyl-CoA epoxidase (NADPH), encoded by paaA and paaB and paaC and paaD and paaE.
- Ring 1,2-epoxyphenylacetyl-CoA ⇌ 2-oxepin-2(3H)-ylideneacetyl-CoA in the cytosol. Ring 1,2-epoxyphenylacetyl-CoA isomerase (oxepin-CoA forming), encoded by paaG.
- 2-oxepin-2(3H)-ylideneacetyl-CoA + 2 H2O + NADP+ → 3-oxo-5,6-dehydrosuberyl-CoA + 2 H+ + NADPH in the cytosol. Oxepin-CoA hydrolase/ 3-oxo-5,6-dehydrosuberyl-CoA semialdehyde dehydrogenase (NADP+), encoded by paaZ.
- 3-oxo-5,6-dehydrosuberyl-CoA + CoA → 2,3-dehydroadipyl-CoA + Acetyl-CoA in the cytosol. 3-oxo-5,6-dehydrosuberyl-CoA thiolase (EC 2.3.1.223), encoded by paaG and paaJ.
- 2,3-dehydroadipyl-CoA + H2O ⇌ (3S)-3-Hydroxyadipyl-CoA in the cytosol. 2,3-dehydroadipyl-CoA hydratase (EC 4.2.1.17), encoded by paaF.
- (3S)-3-Hydroxyadipyl-CoA + NAD+ ⇌ H+ + NADH + 3-Oxoadipyl-CoA in the cytosol. 3-hydroxyadipyl-CoA dehydrogenase (NAD+) (EC 1.1.1.157, 1.1.1.35), encoded by paaH.
- CoA + 3-Oxoadipyl-CoA → Acetyl-CoA + Succinyl-CoA in the cytosol. 3-oxoadipyl-CoA thiolase (EC 2.3.1.16, 2.3.1.174), encoded by paaJ.
- Acetoacetate + Acetyl-CoA → Acetoacetyl-CoA + Acetate in the cytosol. Acetyl-CoA:acetoacetyl-CoA transferase (EC 2.8.3.8, 2.8.3.9), encoded by atoD and atoA.
- Acetyl-CoA + Butyrate (n-C4:0) → Acetate + Butanoyl-CoA in the cytosol. Acetyl-CoA:butyrate-CoA transferase (EC 2.8.3.8), encoded by atoD and atoA.
- Acetyl-CoA + Hexanoate (n-C6:0) → Acetate + Hexanoyl-CoA (n-C6:0CoA) in the cytosol. Acetyl-CoA:hexanoate-CoA transferase (EC 2.8.3.8), encoded by atoD and atoA.
- H2O + NADP+ + Propanal → 2 H+ + NADPH + Propionate (n-C3:0) in the cytosol. Aldehyde dehydrogenase (propanal, NADP), encoded by aldB.
- Butanal + H2O + NAD+ → Butyrate (n-C4:0) + 2 H+ + NADH in the cytosol. Aldehyde dehydrogenase (butanal, NAD), no gene assigned.
- D-Allose + ATP → ADP + D-Allose 6-phosphate + H+ in the cytosol. Allose kinase (EC 2.7.1.55), encoded by alsK.
- D-Allose 6-phosphate ⇌ Allulose 6-phosphate in the cytosol. Allose 6-phosphate isomerase (EC 5.3.1.6), encoded by rpiB.
- Allantoate + 2 H+ + 2 H2O → CO2 + 2 Ammonium + (-)-Ureidoglycolate in the cytosol. Allantoate amidohydrolase (EC 3.5.3.9), encoded by allC.
- NAD+ + (-)-Ureidoglycolate → H+ + NADH + Oxalureate in the cytosol. Ureidoglycolate dehydrogenase (EC 1.1.1.154, 1.1.1.350), encoded by allD.
- D-Altronate → 2-Dehydro-3-deoxy-D-gluconate + H2O in the cytosol. Altronate hydrolase (EC 4.2.1.7), encoded by uxaA.
- 2-Dehydro-3-deoxy-D-gluconate + ATP → 2-Dehydro-3-deoxy-D-gluconate 6-phosphate + ADP + H+ in the cytosol. 2-dehydro-3-deoxygluconokinase (EC 2.7.1.178, 2.7.1.45), encoded by kdgK.
- L-Arabinose ⇌ L-Ribulose in the cytosol. L-arabinose isomerase (EC 5.3.1.4, 5.3.1.5), encoded by araA.
- ATP + L-Ribulose → ADP + H+ + L-Ribulose 5-phosphate in the cytosol. L-ribulokinase (L-ribulose) (EC 2.7.1.16), encoded by araB.
- L-Ribulose 5-phosphate ⇌ D-Xylulose 5-phosphate in the cytosol. L-ribulose-phosphate 4-epimerase (EC 5.1.3.4), encoded by ulaF or sgbE or araD.
- L-ascorbate-6-phosphate + H2O → 3-keto-L-gulonate-6-phosphate + H+ in the cytosol. L-ascorbate 6-phosphate lactonase (EC 3.1.1, 3.1.1.-), encoded by ulaG.
- 3-keto-L-gulonate-6-phosphate + H+ → CO2 + L-Xylulose 5-phosphate in the cytosol. 3-keto-L-gulonate 6-phosphate decarboxylase (EC 4.1.1.85), encoded by ulaD or sgbH.
- L-Xylulose 5-phosphate → L-Ribulose 5-phosphate in the cytosol. L-xylulose 5-phosphate 3-epimerase (EC 5.-.-.-, 5.1.3.22), encoded by ulaE.
- Trans-Cinnamate + H+ + NADH + O2 → Cis-3-(3-carboxyethenyl)-3,5-cyclohexadiene-1,2-diol + NAD+ in the cytosol. Cinnamate dioxygenase (EC 1.14.12.19), encoded by hcaE and hcaF and hcaC and hcaD.
- Cis-3-(3-carboxyethenyl)-3,5-cyclohexadiene-1,2-diol + NAD+ → 2,3-dihydroxicinnamic acid + H+ + NADH in the cytosol. 2,3-dihydroxycinnamate dehydrogenase (EC 1.3.1.87), encoded by hcaB.
- Cytidine + H2O → Cytosine + D-Ribose in the cytosol. Cytidine hydrolase (EC 3.2.2.3, 3.2.2.8), encoded by rihB or rihA or rihC.
- 2,3-diaminopropionate + H2O → 2 Ammonium + Pyruvate in the cytosol. 2,3-diaminopropionate amonnia lyase (EC 4.3.1.15), encoded by ygeX.
- Diacetylchitobiose-6-phosphate + H2O → N-Acetyl-D-glucosamine + N-Acetyl-D-glucosamine 6-phosphate in the cytosol. Diacetylchitobiose-6-phosphate hydrolase, encoded by chbF.
- 6,7-Dihydropteridine + 3 H+ + NADPH → NADP+ + 5,6,7,8-tetrahydropteridine in the cytosol. Dihydropteridine reductase (EC 1.5.1.34), encoded by nfsB. Closed in the default model.
- 6,7-Dihydropteridine + 3 H+ + NADH → NAD+ + 5,6,7,8-tetrahydropteridine in the cytosol. Dihydropteridine reductase (NADH) (EC 1.5.1.34), encoded by nfsB. Closed in the default model.
- 2,5-diketo-D-gluconate + H+ + NADPH → 2-Dehydro-L-gulonate + NADP+ in the cytosol. 2,5-diketo-D-gluconate reductase, encoded by dkgB or dkgA.
- 2-Dehydro-L-gulonate + H+ + NADH → D-Gluconate + NAD+ in the cytosol. 2-Dehydro-L-gulonate reductase to gluconate (NADH), encoded by ghrB.
- 5-Dehydro-D-gluconate + H+ + NADPH ⇌ D-Gluconate + NADP+ in the cytosol. 5-dehydro-D-gluconate reductase (EC 1.1.1, 1.1.1.69), encoded by idnO.
- ATP + D-Gluconate → 6-Phospho-D-gluconate + ADP + H+ in the cytosol. Gluconokinase (EC 2.7.1.12), encoded by idnK or gntK.
- 2-Dehydro-L-gulonate + H+ + NADPH → D-Gluconate + NADP+ in the cytosol. 2-Dehydro-L-gulonate reductase to gluconate (NADPH), encoded by ghrB.
- 2-Dehydro-L-gulonate + H+ + NADH → L-Idonate + NAD+ in the cytosol. 2-dehydro-L-gulonate reductase (NADH), encoded by ghrB.
- 5-Dehydro-D-gluconate + H+ + NADH ⇌ L-Idonate + NAD+ in the cytosol. L-idonate 5-dehydrogenase (EC 1.1.1.264, 1.1.1.366), encoded by idnD.
- 2-Dehydro-L-gulonate + H+ + NADPH → L-Idonate + NADP+ in the cytosol. 2-dehydro-L-gulonate reductase (NADPH), encoded by ghrB.
- 2,5-diketo-D-gluconate + H+ + NADH → 5-Dehydro-D-gluconate + NAD+ in the cytosol. 2,5-diketo-D-gluconate reductase (NADH), encoded by ghrB.
- 5-Dehydro-D-gluconate + H+ + NADPH → L-Idonate + NADP+ in the cytosol. L-indonate 5-dehydrogenase (NADP) (EC 1.1.1.264), encoded by idnD.
- 2,5-diketo-D-gluconate + H+ + NADPH → 5-Dehydro-D-gluconate + NADP+ in the cytosol. 2,5-diketo-D-gluconate reductase (NADPH) (EC 1.1.1, 1.1.1.215), encoded by ghrB.
- 2,3-Dioxo-L-gulonate + H+ + NADH → 3-Dehydro-L-gulonate + NAD+ in the cytosol. 2,3 dioxo-L-gulonate reductase (EC 1.1.1.130), encoded by yiaK.
- 3-Dehydro-L-gulonate + ATP → 3-keto-L-gulonate-6-phosphate + ADP + H+ in the cytosol. 3-keto-L-gulonate kinase (EC 2.7.1.53), encoded by lyxK.
- D-tartrate → H2O + Oxaloacetate in the cytosol. D(-)-tartrate dehydratase (EC 4.2.1.81), encoded by fumB.
- L-Fucose ⇌ L-fuculose in the cytosol. L-fucose isomerase (EC 5.3.1.3), encoded by fucI.
- ATP + L-fuculose → ADP + L-Fuculose 1-phosphate + H+ in the cytosol. L-fuculokinase (EC 2.7.1.51), encoded by fucK.
- H2O + Sucrose 6-phosphate → D-Fructose + D-Glucose 6-phosphate in the cytosol. Beta-fructofuranosidase (EC 3.2.1.26), no gene assigned.
- ATP + D-Fructose 1-phosphate → ADP + D-Fructose 1,6-bisphosphate + H+ in the cytosol. Fructose-1-phosphate kinase (EC 2.7.1.56), encoded by fruK.
- Psicoselysine ⇌ Fructoselysine in the cytosol. Fructoselysine 3-epimerase, encoded by frlC.
- ATP + Fructoselysine → ADP + Fructoselysine Phosphate + H+ in the cytosol. Fructoselysine Kinase, encoded by frlD.
- Glycerol 2-phosphate + H2O → Glycerol + Phosphate in the cytosol. Glycerol-2-phosphate phosphatase (EC 3.1.3.19), encoded by suhB.
- Glycerol 2-phosphate + H2O → Glycerol + Phosphate in the periplasm. Glycerol 2-phosphate phosphatase (periplasmic) (EC 3.1.3.19), encoded by aphA.
- D-Galactarate → 5-Dehydro-4-deoxy-D-glucarate + H2O in the cytosol. Galactarate dehydratase (EC 4.2.1.42), encoded by garD.
- 5-Dehydro-4-deoxy-D-glucarate → 2-Hydroxy-3-oxopropanoate + Pyruvate in the cytosol. 5-dehydro-4-deoxyglucarate aldolase (EC 4.1.2.20), encoded by garL.
- Hydroxypyruvate ⇌ 2-Hydroxy-3-oxopropanoate in the cytosol. Hydroxypyruvate isomerase (EC 5.3.1.22), encoded by hyi.
- 2-Hydroxy-3-oxopropanoate + H+ + NADH ⇌ (R)-Glycerate + NAD+ in the cytosol. Tartronate semialdehyde reductase (EC 1.1.1, 1.1.1.60), encoded by glxR or garR.
- L-Galactonate + NAD+ → H+ + NADH + D-Tagaturonate in the cytosol. L-galactonate oxidoreductase (EC 1.1.1.), encoded by lgoD.
- D-Galacturonate ⇌ D-Tagaturonate in the cytosol. Glucuronate isomerase (D-galacturonate) (EC 5.3.1.12), encoded by uxaC.
- D-Altronate + NAD+ ⇌ H+ + NADH + D-Tagaturonate in the cytosol. Tagaturonate reductase (EC 1.1.1.58), encoded by uxaB.
- D-Galactonate → 2-Dehydro-3-deoxy-D-galactonate + H2O in the cytosol. Galactonate dehydratase (EC 4.2.1.140, 4.2.1.6), encoded by dgoD.
- 2-Dehydro-3-deoxy-D-galactonate + ATP → 2-Dehydro-3-deoxy-D-galactonate 6-phosphate + ADP + H+ in the cytosol. 2-dehydro-3-deoxygalactonokinase (EC 2.7.1.178, 2.7.1.58), encoded by dgoK.
- Beta D-Galactose → D-Galactose in the periplasm. Aldose-1-epimerase (EC 5.1.3.3), encoded by galM.
- H2O + Melibiose → D-Galactose + D-Glucose in the cytosol. A-galactosidase (melibiose) (EC 3.2.1.22), encoded by melA.
- ATP + D-Galactose ⇌ ADP + Alpha-D-Galactose 1-phosphate + H+ in the cytosol. Galactokinase (EC 2.7.1.6), encoded by wcaK or galK.
- D-Glucarate → 5-Dehydro-4-deoxy-D-glucarate + H2O in the cytosol. Glucarate dehydratase (EC 4.2.1.40), encoded by gudX or gudD.
- Galactitol 1-phosphate + NAD+ ⇌ H+ + NADH + D-Tagatose 6-phosphate in the cytosol. Galactitol-1-phosphate dehydrogenase (EC 1.1.1.251, 1.1.1.), encoded by gatD.
- ATP + D-Tagatose 6-phosphate → ADP + H+ + D-Tagatose 1,6-biphosphate in the cytosol. Phosphofructokinase (EC 2.7.1.11, 2.7.1.144, 2.7.1.56), encoded by pfkA.
- D-Glucuronate ⇌ D-Fructuronate in the cytosol. Glucuronate isomerase (D-glucuronate) (EC 5.3.1.12), encoded by uxaC.
- D-Mannonate + NAD+ ⇌ D-Fructuronate + H+ + NADH in the cytosol. Mannonate oxidoreductase (EC 1.1.1.57), encoded by uxuB.
- H+ + Hydroxypyruvate + NADH → (R)-Glycerate + NAD+ in the cytosol. Hydroxypyruvate reductase (NADH) (EC 1.1.1.26, 1.1.1.29, 1.1.1.81), encoded by ghrA or ghrB.
- H+ + Hydroxypyruvate + NADPH → (R)-Glycerate + NADP+ in the cytosol. Hydroxypyruvate reductase (NADPH) (EC 1.1.1, 1.1.1.79, 1.1.1.81), encoded by ghrA or ghrB.
- H2O + Lactose → D-Galactose + D-Glucose in the cytosol. B-galactosidase (EC 3.2.1.108, 3.2.1.23), encoded by lacZ.
- H2O + Lactose → D-Galactose + D-Glucose in the periplasm. B-galactosidase (EC 3.2.1.108, 3.2.1.23), encoded by bglX.
- L-Lyxose → L-Xylulose in the cytosol. Lyxose isomerase (EC 5.3.1.-), encoded by rhaA.
- ATP + L-Xylulose → ADP + H+ + L-Xylulose 5-phosphate in the cytosol. L-xylulokinase (EC 2.7.1.53), encoded by araB or lyxK.
- D-Malate + NAD+ → CO2 + NADH + Pyruvate in the cytosol. Malate decarboxylating oxidoreductase (decarboxylating) (EC 1.1.1.83), encoded by dmlA.
- H2O + 2(alpha-D-Mannosyl-6-phosphate)-D-glycerate → (R)-Glycerate + D-Mannose 6-phosphate in the cytosol. 2-O-alpha-mannosyl-6-phosphate-D-glycerate hydrolase (EC 3.2.1.170), encoded by mngB.
- H2O + D-Mannose 6-phosphate → D-Mannose + Phosphate in the cytosol. Mannose 6-phosphate phosphatase, encoded by ybiV.
- ATP + D-Mannose → ADP + H+ + D-Mannose 6-phosphate in the cytosol. Hexokinase (D-mannose:ATP) (EC 2.7.1.1, 2.7.1.7), no gene assigned.
- D-Mannose 1-phosphate ⇌ D-Mannose 6-phosphate in the cytosol. Phosphomannomutase (EC 5.4.2.8), encoded by cpsG.
- D-Mannonate → 2-Dehydro-3-deoxy-D-gluconate + H2O in the cytosol. D-mannonate hydrolyase (EC 4.2.1.8), encoded by uxuA.
- 2-Oxobutanoate + CoA → Formate + Propanoyl-CoA in the cytosol. 2-Oxobutanoate formate lyase (EC 2.3.1, 2.3.1.54), encoded by ((pflA and pflB) and grcA) or (pflA and pflB) or (pflA and tdcE).
- Formyl-CoA + Oxalate ⇌ Formate + Oxalyl-CoA in the cytosol. Formyl-CoA Transferase (EC 2.8.3.16), encoded by frc.
- H+ + Oxalyl-CoA → CO2 + Formyl-CoA in the cytosol. Oxalyl-CoA decarboxylase (EC 4.1.1.8), encoded by oxc.
- 2-Phosphoglycolate + H2O → Glycolate + Phosphate in the cytosol. Phosphoglycolate phosphatase (EC 3.1.3.18), encoded by gph.
- Glycolate + Ubiquinone-8 → Glyoxylate + Ubiquinol-8 in the cytosol. Glycolate oxidase, encoded by glcD and glcF and glcE.
- Glycolate + Menaquinone 8 → Glyoxylate + Menaquinol 8 in the cytosol. Glycolate oxidase, encoded by glcD and glcF and glcE.
- 2-Demethylmenaquinone 8 + Glycolate → 2-Demethylmenaquinol 8 + Glyoxylate in the cytosol. Glycolate oxidase, encoded by glcD and glcF and glcE.
- 6 H2O + Myo-Inositol hexakisphosphate → Myo-Inositol + 6 Phosphate in the periplasm. Phytase (periplasm), encoded by appA.
- 2-Deoxy-D-ribose 1-phosphate ⇌ 2-Deoxy-D-ribose 5-phosphate in the cytosol. Phosphopentomutase 2 (deoxyribose) (EC 5.4.2.7), encoded by deoB.
- 2-Deoxy-D-ribose 5-phosphate → Acetaldehyde + Glyceraldehyde 3-phosphate in the cytosol. Deoxyribose-phosphate aldolase (EC 4.1.2.4), encoded by deoC.
- H+ + NADH + O2 + Phenylpropanoate → Cis-3-(3-carboxyethyl)-3,5-cyclohexadiene-1,2-diol + NAD+ in the cytosol. Phenylpropanoate Dioxygenase (EC 1.14.12.19), encoded by hcaE and hcaF and hcaC and hcaD.
- Cis-3-(3-carboxyethyl)-3,5-cyclohexadiene-1,2-diol + NAD+ → 3-(2,3-Dihydroxyphenyl)propanoate + H+ + NADH in the cytosol. 2,3-dihydroxyphenylpropionate dehydrogenase (EC 1.3.1.87), encoded by hcaB.
- ATP + Alpha-D-Ribose 1-phosphate → ADP + H+ + D-Ribose 1,5-bisphosphate in the cytosol. Ribose 1-phosphokinase, no gene assigned.
- ATP + D-Ribose 1,5-bisphosphate → ADP + 5-Phospho-alpha-D-ribose 1-diphosphate in the cytosol. Ribose-1,5-bisphosphokinase (EC 2.7.4.23), encoded by phnN.
- H2O + Alpha-D-Ribose 5-phosphate → Phosphate + D-Ribose in the periplasm. Ribose 5-phosphate phosphatase, encoded by aphA.
- L-Rhamnose ⇌ L-Rhamnulose in the cytosol. L-rhamnose isomerase (EC 5.3.1.14), encoded by rhaA.
- ATP + L-Rhamnulose → ADP + H+ + L-Rhamnulose 1-phosphate in the cytosol. Rhamnulokinase (EC 2.7.1.5), encoded by rhaB.
- L-tartrate → H2O + Oxaloacetate in the cytosol. L(+)-tartrate dehydratase (EC 4.2.1.32), encoded by ttdA and ttdB.
- 2-Oxoglutarate + O2 + Taurine → Aminoacetaldehyde + CO2 + H+ + Sulfite + Succinate in the cytosol. Taurine dioxygenase (EC 1.14.11.17), encoded by tauD.
- H2O + Trehalose → 2 D-Glucose in the periplasm. Alpha,alpha-trehalase (periplasm) (EC 3.2.1.28), encoded by treA.
- H2O + UDP-N-acetyl-D-galactosamine → N-Acetyl-D-galactosamine 1-phosphate + 2 H+ + UMP in the periplasm. UDP-N-acetyl-D-galactosamine pyrophosphohydrolase (periplasm) (EC 3.6.1.45), encoded by ushA.
- N-Acetyl-D-galactosamine 1-phosphate + H2O → N-Acetyl-D-galactosamine + Phosphate in the periplasm. N-acetyl-D-galactosamine 1-phosphatase (periplasm) (EC 3.1.3.10), no gene assigned.
- H2O + UDP-N-acetyl-D-glucosamine → N-Acetyl-D-glucosamine 1-phosphate + 2 H+ + UMP in the periplasm. UDP-N-acetyl-D-glucosamine pyrophosphohydrolase (periplasm) (EC 3.6.1.45), encoded by ushA.
- N-Acetyl-D-glucosamine 1-phosphate + H2O → N-Acetyl-D-glucosamine + Phosphate in the periplasm. N-acetyl-D-glucosamine 1-phosphatase (periplasm) (EC 3.1.3.10), no gene assigned.
- H2O + UDPgalactose → Alpha-D-Galactose 1-phosphate + 2 H+ + UMP in the periplasm. UDPgalactose pyrophosphohydrolase (EC 3.6.1.45), encoded by ushA.
- Alpha-D-Galactose 1-phosphate + H2O → D-Galactose + Phosphate in the periplasm. D-galactose 1-phosphatase (EC 3.1.3.94), encoded by agp.
- H2O + UDPglucose → D-Glucose 1-phosphate + 2 H+ + UMP in the periplasm. UDPglucose pyrophosphohydrolase (EC 3.6.1.45, 3.6.1.8, 3.6.1.9), encoded by ushA.
- H2O + UDP-D-glucuronate → D-Glucuronate 1-phosphate + 2 H+ + UMP in the periplasm. UDP-D-glucuronate pyrophosphohydrolase (periplasm), encoded by ushA.
- D-Glucuronate 1-phosphate + H2O → D-Glucuronate + Phosphate in the periplasm. Glucuronate 1-phosphate phosphatase (periplasm), no gene assigned.
- H2O + Uridine → D-Ribose + Uracil in the cytosol. Uridine hydrolase (EC 3.2.2.3), encoded by rihB or rihA or rihC.
- D-Xylose ⇌ D-Xylulose in the cytosol. Xylose isomerase (EC 5.3.1.5), encoded by xylA.
- ATP + D-Xylulose → ADP + H+ + D-Xylulose 5-phosphate in the cytosol. Xylulokinase (EC 2.7.1.17), encoded by araB or xylB.
- Gamma-glutamyl-gamma-butyraldehyde + H2O + NADP+ ⇌ Gamma-glutamyl-gamma aminobutyric acid + 2 H+ + NADPH in the cytosol. Gamma-glutamyl-gamma aminobutyric acid dehydrogenase (EC 1.2.1.-), encoded by puuC.
- Gamma-glutamyl-gamma aminobutyric acid + H2O → 4-Aminobutanoate + L-Glutamate in the cytosol. Gamma-glutamyl-gamma-aminobutyric acid hydrolase (EC 3.5.1.94), encoded by puuD.
- ATP + L-Glutamate + Putrescine → ADP + Gamma-glutamyl-putrescine + H+ + Phosphate in the cytosol. Gamma glutamyl putrescine synthase (EC 6.3.1.11), encoded by puuA.
- Gamma-glutamyl-putrescine + H2O + O2 → Gamma-glutamyl-gamma-butyraldehyde + Hydrogen peroxide + Ammonium in the cytosol. Gamma glutamyl putrescine oxidase, encoded by puuB.